Arginine and proline metabolism in Acinetobacter baumannii AB TG27335
Subsystem of AGORA2 Acinetobacter baumannii AB TG27335, a genome-scale metabolic model of Acinetobacter baumannii AB TG27335, version 2.01. It holds 26 reactions and 33 genes.

1. trans-4-Hydroxy-L-proline 2-epimerase, EC 5.1.1.8
   trans-4-hydroxy-L-proline ⇌ cis-4-Hydroxy-D-proline  (cytosol)
   Genes: B783_RS0112225
   MetaNetX MNXR85052

2. cis-4-Hydroxy-D-proline:oxygen oxidoreductase (deaminating), EC 1.4.3.3
   cis-4-Hydroxy-D-proline + O2 → 1-Pyrroline-4-hydroxy-2-carboxylate + Hydrogen peroxide + H+  (cytosol)
   Genes: B783_RS0112230
   MetaNetX MNXR5468

3. 1-Pyrroline-4-hydroxy-2-carboxylate aminohydrolase (decyclizing), EC 3.5.4.22
   1-Pyrroline-4-hydroxy-2-carboxylate + H2O + H+ ⇌ 2,5-Dioxopentanoate + Ammonium  (cytosol)
   Genes: B783_RS0112210
   MetaNetX MNXR93752

4. 5-deoxyadenosine nuclosidase
   5-Deoxyadenosine + H2O → 5-deoxyribose + Adenine  (cytosol)

5. acetylglutamate kinase, EC 2.7.2.8
   N-acetyl-L-glutamate(2-) + ATP → N-acetyl-L-gamma-glutamyl phosphate(3-) + ADP  (cytosol)
   Genes: 1221286.3.1260_19_1.peg
   MetaNetX MNXR382

6. acetylornithine transaminase, EC 2.6.1.11
   N(2)-acetyl-L-ornithine + 2-Oxoglutarate ⇌ 2-acetamido-5-oxopentanoate + L-glutamate  (cytosol)
   Genes: 1221286.3.3674_7.peg
   MetaNetX MNXR30610

7. glutamate 5-kinase, EC 2.7.2.11
   ATP + L-glutamate → ADP + L-Glutamate 5-phosphate  (cytosol)
   Genes: 1221286.3.1987.peg
   MetaNetX MNXR32778

8. Glutamate-5-semialdehyde dehydrogenase, reversible, EC 1.2.1.41
   L-Glutamate 5-phosphate + H+ + NADPH ⇌ L-Glutamate 5-semialdehyde + NADP+ + phosphate  (cytosol)
   Genes: 1221286.3.750.peg
   MetaNetX MNXR2454

9. Adenosylmethionine Decarboxylase, EC 4.1.1.50
   S-Adenosyl-L-methionine + H+ → S-Adenosylmethioninamine + CO2  (cytosol)
   Rhea 15984; KEGG R00178; MetaNetX MNXR95455

10. allophanate hydrolase, EC 3.5.1.54
   Allophanate + H2O + 3 H+ → 2 CO2 + 2 Ammonium  (cytosol)
   Genes: B783_RS0110880 or (B783_RS0110975 and B783_RS0110975)
   MetaNetX MNXR81667

11. Arginine deiminase, EC 3.5.3.6
   L-arginine + H2O → L-citrulline + Ammonium  (cytosol)
   MetaNetX MNXR81722

12. Arginine succinyltransferase, EC 2.3.1.109
   L-arginine + Succinyl-CoA → CoA + H+ + N2-Succinyl-L-arginine  (cytosol)
   Genes: B783_RS0107330 or B783_RS0105240
   MetaNetX MNXR879

13. Succinylarginine dihydrolase, EC 2.6.1.69
   2 H2O + 2 H+ + N2-Succinyl-L-arginine → CO2 + 2 Ammonium + N2-Succinyl-L-ornithine  (cytosol)
   Genes: B783_RS0107320
   MetaNetX MNXR84149

14. Succinylornithine transaminase, EC 2.6.1.81
   2-Oxoglutarate + N2-Succinyl-L-ornithine → L-glutamate + N2-Succinyl-L-glutamate 5-semialdehyde  (cytosol)
   Genes: B783_RS0107335 or B783_RS0105235
   MetaNetX MNXR32423

15. Succinylglutamic semialdehyde dehydrogenase, EC 1.2.1.71
   H2O + NAD+ + N2-Succinyl-L-glutamate 5-semialdehyde → 2 H+ + NADH + N2-Succinyl-L-glutamate  (cytosol)
   Genes: B783_RS0107325
   MetaNetX MNXR4831

16. Succinylglutamate desuccinylase, EC 3.5.1.96
   H2O + N2-Succinyl-L-glutamate → L-glutamate + Succinate  (cytosol)
   Genes: B783_RS0107315
   MetaNetX MNXR32394

17. Carbamate kinase, EC 2.7.2.2
   ATP + CO2 + Ammonium ⇌ ADP + Carbamoyl phosphate + 2 H+  (cytosol)
   MetaNetX MNXR81878

18. L-Erythro-4-Hydroxyglutamate:2-Oxoglutarate Aminotransferase, EC 2.6.1.1
   2-Oxoglutarate + erythro-4-hydroxy-L-glutamate(1-) → 4-hydroxy-2-oxoglutarate(2-) + L-glutamate  (cytosol)
   Genes: B783_RS0108610 or B783_RS0113810 or B783_RS0113115 or B783_RS0112865 or B783_RS0110510
   MetaNetX MNXR33771

19. 2-dehydro-3-deoxy-phosphogluconate aldolase, EC 4.1.2.14
   4-hydroxy-2-oxoglutarate(2-) ⇌ glyoxylate + Pyruvate  (cytosol)
   Genes: B783_RS0104015 and B783_RS0104015
   MetaNetX MNXR1487

20. methylthioadenosine nucleosidase, EC 3.2.2.16
   5-Methylthioadenosine + H2O → 5-Methylthio-D-ribose + Adenine  (cytosol)
   Genes: B783_RS0115350 and B783_RS0115350
   MetaNetX MNXR3638

21. ornithine transaminase, EC 2.6.1.13
   2-Oxoglutarate + Ornithine → L-Glutamate 5-semialdehyde + L-glutamate  (cytosol)
   MetaNetX MNXR32050

22. L-ProlineNADP+ 5-oxidoreductase, EC 1.5.1.2
   NADP+ + L-proline ⇌ 1-Pyrroline-5-carboxylate + 2 H+ + NADPH  (cytosol)
   Genes: B783_RS0105330 or B783_RS0111230
   MetaNetX MNXR7299

23. L-ProlineNAD+ 5-Oxidoreductase, EC 1.5.1.2, 1.5.99.8
   NAD+ + L-proline → 1-Pyrroline-5-carboxylate + 2 H+ + NADH  (cytosol)
   Genes: B783_RS0111230 or B783_RS0105330
   Rhea 14108; KEGG R01248; MetaNetX MNXR102303

24. Proline Dehydrogenase, EC 1.5.-.-, 1.5.99.8
   FAD + L-proline → 1-Pyrroline-5-carboxylate + FADH2 + H+  (cytosol)
   Genes: B783_RS0108640
   KEGG R10507; MetaNetX MNXR103187

25. Proline dehydrogenase (trans-4-Hydroxy-L-proline), EC 1.5.99.8
   trans-4-hydroxy-L-proline + FAD ⇌ L-1-Pyrroline-3-hydroxy-5-carboxylate + FADH2 + H+  (cytosol)
   Genes: B783_RS0108640
   MetaNetX MNXR85051

26. urease, EC 3.5.1.5
   H2O + 2 H+ + Urea → CO2 + 2 Ammonium  (cytosol)
   Genes: (B783_RS0118310 and B783_RS0118305 and B783_RS0118300) or (B783_RS0118315 and B783_RS0118325 and B783_RS0118295 and B783_RS0118320)
   MetaNetX MNXR84402

Genes: B783_RS0112210, B783_RS0112225, B783_RS0112230, 1221286.3.1260_19_1.peg, 1221286.3.3674_7.peg, B783_RS0110880, B783_RS0110975, B783_RS0107330, B783_RS0105240, B783_RS0104015, B783_RS0108610, B783_RS0113810, B783_RS0113115, B783_RS0112865, B783_RS0110510, 1221286.3.750.peg, 1221286.3.1987.peg, B783_RS0115350, B783_RS0105330, B783_RS0111230, B783_RS0108640, B783_RS0107320, B783_RS0107315, B783_RS0107325, B783_RS0107335, B783_RS0105235, B783_RS0118310, B783_RS0118305, B783_RS0118300, B783_RS0118315, B783_RS0118325, B783_RS0118295, B783_RS0118320